Chloroalkane and chloroalkene degradation in Streptococcus pyogenes serotype M6 (strain ATCC BAA-946 / MGAS10394)
Subsystem of Path2Models BMID000000141101, a genome-scale metabolic model of Streptococcus pyogenes serotype M6 (strain ATCC BAA-946 / MGAS10394). It holds 3 reactions and 5 genes.
The model assigns no subsystems; reactions are grouped by the KEGG pathway of their KEGG reaction, so a group may be only a fragment of its pathway. Arrows are two-way because the pipeline did not curate directions.

1. R05351 (MNXR16035_i), EC 1.1.1.-
   H(+) + NADH(2-) + acetyl-CoA(4-) <-> CoA + oxirane + NAD(+)  (intracellular)
   Genes: M6_Spy1678

2. trans-3-Chloro-2-propene-1-ol:NAD+ oxidoreductase (MNXR15972_i), EC 1.1.1.1
   H(+) + NADH(2-) + trans-3-Chloroallyl aldehyde <-> 3-chloroprop-2-en-1-ol + NAD(+)  (intracellular)
   Genes: M6_Spy0088 or M6_Spy0090 or M6_Spy0832 or M6_Spy0833

3. cis-3-chloro-2-propene-1-ol:NAD+ oxidoreductase (MNXR15973_i), EC 1.1.1.1
   H(+) + NADH(2-) + cis-3-Chloroallyl aldehyde <-> cis-3-chloroprop-2-en-1-ol + NAD(+)  (intracellular)
   Genes: M6_Spy0088 or M6_Spy0090 or M6_Spy0832 or M6_Spy0833

Genes: M6_Spy1678, M6_Spy0088, M6_Spy0090, M6_Spy0832, M6_Spy0833